One subsystem of Lactobacillus casei (jmcamza/biotech-strains-gems), a genome-scale metabolic model of Lacticaseibacillus casei: 3 reactions and 2 genes.
The model file names no subsystems; reactions are grouped by the subsystem or pathway that their identifiers have in BiGG, VMH, KEGG or MetaCyc, so a group may be only a fragment of its pathway.

- ATP + Bicarbonate + Pyruvate -> ADP + H+ + Oxaloacetate + Phosphate in the cytosol. Pyruvate carboxylase (EC 6.4.1.1), encoded by WP_087912080.1.
- NAD+ + Dihydrolipoamide -> H+ + NADH + Lipoamide in the cytosol. Pyruvate dehydrogenase (dihydrolipoamide dehydrogenase) reversible (EC 1.8.1.4), encoded by WP_087912077.1.
- 2-Oxoglutarate + H+ + Lipoamide <-> CO2 + S Succinyldihydrolipoamide in the cytosol. Oxoglutarate dehydrogenase (lipoamide) (EC 1.2.4.2), no gene assigned.

Genes: WP_087912080.1, WP_087912077.1

Subsystem: TCA cycle